Microbial metabolism in diverse environments - Spiroplasma clarkii
KEGG pathway scla01120
Organism: Spiroplasma clarkii (Prokaryotes > Bacteria > Mycoplasmatota > Spiroplasma)
Projected from a reference pathway through KEGG orthologs, so not all of it need apply to this organism.
Class: Pathway map

Reductive pentose phosphate cycle (Calvin cycle) (module M00165, partly present)
Step 1: CO2 + D-Ribulose 1,5-bisphosphate <=> 3-Phospho-D-glycerate. Reaction R00024. No gene is listed for this step.
Step 2: 3-Phospho-D-glycerate <=> 3-Phospho-D-glyceroyl phosphate. Reaction R01512. No gene is listed for this step.
Step 3: 3-Phospho-D-glyceroyl phosphate <=> D-Glyceraldehyde 3-phosphate. Reaction R01061 or R01063. No gene is listed for this step.
Step 4: D-Glyceraldehyde 3-phosphate <=> Glycerone phosphate (R01015, EC 5.3.1.1). Catalysed by triosephosphate isomerase (TIM): tpiA (SCLARK_001701).
Step 5: D-Glyceraldehyde 3-phosphate + Glycerone phosphate <=> D-Fructose 1,6-bisphosphate. D-Fructose 1,6-bisphosphate <=> Glycerone phosphate + D-Glyceraldehyde 3-phosphate (R01068, EC 4.1.2.13). Catalysed by fructose-bisphosphate aldolase, class II: fbaA (SCLARK_0026).
Step 6: D-Fructose 1,6-bisphosphate <=> D-Fructose 6-phosphate. D-Fructose 1,6-bisphosphate + H2O <=> D-Fructose 6-phosphate + Orthophosphate (R00762, EC 3.1.3.11). Catalysed by fructose-1,6-bisphosphatase II: glpX (SCLARK_001537).
Step 7: D-Fructose 6-phosphate + D-Glyceraldehyde 3-phosphate <=> D-Erythrose 4-phosphate + D-Xylulose 5-phosphate (R01067, EC 2.2.1.1). Catalysed by transketolase: tkt (SCLARK_001139), tkt (SCLARK_00996).
Step 8: D-Erythrose 4-phosphate + Glycerone phosphate <=> Sedoheptulose 1,7-bisphosphate. Sedoheptulose 1,7-bisphosphate <=> Glycerone phosphate + D-Erythrose 4-phosphate (R01829, EC 4.1.2.13). Catalysed by fructose-bisphosphate aldolase, class II: fbaA.
Step 9: From the product of step 7: D-Erythrose 4-phosphate + D-Fructose 6-phosphate <=> Sedoheptulose 7-phosphate + D-Glyceraldehyde 3-phosphate. Reaction R08575. No gene is listed for this step.
Step 10: From the product of step 8: Sedoheptulose 1,7-bisphosphate <=> Sedoheptulose 7-phosphate. Reaction R01845. No gene is listed for this step.
Step 11: Sedoheptulose 7-phosphate + D-Glyceraldehyde 3-phosphate <=> D-Ribose 5-phosphate + D-Xylulose 5-phosphate (R01641, EC 2.2.1.1). Catalysed by transketolase: tkt.
Step 12: D-Ribose 5-phosphate <=> D-Ribulose 5-phosphate (R01056, EC 5.3.1.6). Catalysed by ribose 5-phosphate isomerase B: rpiB (SCLARK_00143), rpiB (SCLARK_00724).
Step 13: From the product of step 11: D-Xylulose 5-phosphate <=> D-Ribulose 5-phosphate. D-Ribulose 5-phosphate <=> D-Xylulose 5-phosphate (R01529, EC 5.1.3.1). Catalysed by ribulose-phosphate 3-epimerase: rpe (SCLARK_001141), SCLARK_00723.
Step 14: D-Ribulose 5-phosphate <=> D-Ribulose 1,5-bisphosphate. Reaction R01523. No gene is listed for this step.

Pentose phosphate pathway (Pentose phosphate cycle) (module M00004, partly present)
Step 1: beta-D-Glucose 6-phosphate <=> D-Glucono-1,5-lactone 6-phosphate. Reaction R02736 or R10907. No gene is listed for this step.
Step 2: D-Glucono-1,5-lactone 6-phosphate <=> 6-Phospho-D-gluconate. Reaction R02035. No gene is listed for this step.
Step 3: 6-Phospho-D-gluconate <=> D-Ribulose 5-phosphate. Reaction R01528 or R10221. No gene is listed for this step.
Step 4: D-Ribulose 5-phosphate <=> D-Xylulose 5-phosphate. Reaction R01529 (rpe, SCLARK_00723), as in step 13 of module M00165.
Step 5: From the product of step 3: D-Ribulose 5-phosphate <=> D-Ribose 5-phosphate. Reaction R01056 (rpiB), as in step 12 of module M00165.
Step 6: D-Ribose 5-phosphate + D-Xylulose 5-phosphate <=> Sedoheptulose 7-phosphate + D-Glyceraldehyde 3-phosphate. Reaction R01641 (tkt), as in step 11 of module M00165.
Step 7: Sedoheptulose 7-phosphate + D-Glyceraldehyde 3-phosphate <=> D-Erythrose 4-phosphate + D-Fructose 6-phosphate. Reaction R08575. No gene is listed for this step.
Step 8: D-Erythrose 4-phosphate + D-Xylulose 5-phosphate <=> D-Fructose 6-phosphate + D-Glyceraldehyde 3-phosphate. Reaction R01067 (tkt), as in step 7 of module M00165.
Step 9: D-Fructose 6-phosphate <=> alpha-D-Glucose 6-phosphate. alpha-D-Glucose 6-phosphate <=> D-Fructose 6-phosphate (R13199, EC 5.3.1.9). Catalysed by glucose-6-phosphate isomerase: pgi (SCLARK_00619).
Step 10: alpha-D-Glucose 6-phosphate <=> beta-D-Glucose 6-phosphate (R02739, EC 5.3.1.9). Catalysed by glucose-6-phosphate isomerase: pgi.

Ascorbate degradation, ascorbate => D-xylulose-5P (module M00550, partly present)
Step 1: Ascorbate <=> L-Ascorbate 6-phosphate. Protein N(pi)-phospho-L-histidine + Ascorbate <=> Protein histidine + L-Ascorbate 6-phosphate (R07671, EC 2.7.1.194). Catalysed by ascorbate PTS system EIIA or EIIAB component: SCLARK_001143, sgaA (SCLARK_001369), SCLARK_00695; ascorbate PTS system EIIB component: SCLARK_001140, SCLARK_001235, ulaB (SCLARK_001315), SCLARK_001370, SCLARK_00688; ascorbate PTS system EIIC component: SCLARK_001145, sgaT (SCLARK_001234), SCLARK_001314, sgaT (SCLARK_00689).
Step 2: L-Ascorbate 6-phosphate <=> 3-Dehydro-L-gulonate 6-phosphate. Reaction R07677. No gene is listed for this step.
Step 3: 3-Dehydro-L-gulonate 6-phosphate <=> L-Xylulose 5-phosphate. 3-Dehydro-L-gulonate 6-phosphate + H+ <=> L-Xylulose 5-phosphate + CO2 (R07125, EC 4.1.1.85). Catalysed by 3-dehydro-L-gulonate-6-phosphate decarboxylase: SCLARK_001368.
Step 4: L-Xylulose 5-phosphate <=> L-Ribulose 5-phosphate. L-Ribulose 5-phosphate <=> L-Xylulose 5-phosphate (R03244, EC 5.1.3.22). Catalysed by L-ribulose-5-phosphate 3-epimerase: SCLARK_001367.
Step 5: L-Ribulose 5-phosphate <=> D-Xylulose 5-phosphate (R05850, EC 5.1.3.4). Catalysed by L-ribulose-5-phosphate 4-epimerase: SCLARK_001366.

Further reactions
2-Phospho-D-glycerate <=> Phosphoenolpyruvate. 2-Phospho-D-glycerate <=> Phosphoenolpyruvate + H2O (R00658, EC 4.2.1.11). Catalysed by enolase 1/2/3: eno (SCLARK_001640).
10-Formyltetrahydrofolate <=> 5,10-Methenyltetrahydrofolate. 5,10-Methenyltetrahydrofolate + H2O <=> 10-Formyltetrahydrofolate + H+ (R01655, EC 3.5.4.9). Catalysed by methylenetetrahydrofolate dehydrogenase (NADP+) / methenyltetrahydrofolate cyclohydrolase: folD (SCLARK_001707).
5,10-Methenyltetrahydrofolate <=> 5,10-Methylenetetrahydrofolate. 5,10-Methylenetetrahydrofolate + NADP+ <=> 5,10-Methenyltetrahydrofolate + NADPH (R01220, EC 1.5.1.5). Catalysed by methylenetetrahydrofolate dehydrogenase (NADP+) / methenyltetrahydrofolate cyclohydrolase: folD.
2-Dehydro-3-deoxy-D-gluconate <=> 2-Dehydro-3-deoxy-6-phospho-D-gluconate. ATP + 2-Dehydro-3-deoxy-D-gluconate <=> ADP + 2-Dehydro-3-deoxy-6-phospho-D-gluconate (R01541, EC 2.7.1.45). Catalysed by 2-dehydro-3-deoxygluconokinase: kdgK (SCLARK_001258).
2-Dehydro-3-deoxy-6-phospho-D-gluconate <=> Pyruvate + D-Glyceraldehyde 3-phosphate. 2-Dehydro-3-deoxy-6-phospho-D-gluconate <=> D-Glyceraldehyde 3-phosphate + Pyruvate (R05605, EC 4.1.2.14). Catalysed by 2-dehydro-3-deoxyphosphogluconate aldolase / (4S)-4-hydroxy-2-oxoglutarate aldolase: eda (SCLARK_001801).
D-Fructose 6-phosphate <=> D-Fructose 1,6-bisphosphate. ATP + D-Fructose 6-phosphate <=> ADP + D-Fructose 1,6-bisphosphate (R00756, EC 2.7.1.11). Catalysed by 6-phosphofructokinase 1: SCLARK_001233, pfkA (SCLARK_001635).
Pyruvate <=> Phosphoenolpyruvate. ATP + Pyruvate <=> ADP + Phosphoenolpyruvate (R00200, EC 2.7.1.40). Catalysed by pyruvate kinase: pyk1 (SCLARK_001634).
Pyruvate <=> Acetyl-CoA. Pyruvate + CoA + NAD+ <=> Acetyl-CoA + CO2 + NADH + H+ (R00209, EC 1.2.1.104). Catalysed by pyruvate dehydrogenase E1 component subunit alpha: pdhA (SCLARK_00326); pyruvate dehydrogenase E1 component subunit beta: pdhB (SCLARK_00327); dihydrolipoyl dehydrogenase: pdhD (SCLARK_00330).
Pyruvate <=> Acetyl-CoA. Acetyl-CoA + Formate <=> CoA + Pyruvate (R00212, EC 2.3.1.54). Catalysed by formate C-acetyltransferase: pflD (SCLARK_00391).
2-Oxoglutarate <=> Succinyl-CoA. 2-Oxoglutarate + CoA + NAD+ <=> Succinyl-CoA + CO2 + NADH + H+ (R08549, EC 1.2.1.105). Catalysed by dihydrolipoyl dehydrogenase: pdhD.
D-Ribose 5-phosphate <=> 5-Phospho-alpha-D-ribose 1-diphosphate. ATP + D-Ribose 5-phosphate <=> AMP + 5-Phospho-alpha-D-ribose 1-diphosphate (R01049, EC 2.7.6.1). Catalysed by ribose-phosphate pyrophosphokinase: prs (SCLARK_0055).
alpha-D-Glucose 6-phosphate <=> beta-D-Fructose 6-phosphate (R02740, EC 5.3.1.9). Catalysed by glucose-6-phosphate isomerase: pgi.
2-Dehydro-3-deoxy-D-gluconate <=> (4S)-4,6-Dihydroxy-2,5-dioxohexanoate. 2-Dehydro-3-deoxy-D-gluconate + NAD+ <=> (4S)-4,6-Dihydroxy-2,5-dioxohexanoate + NADH + H+ (R01542, EC 1.1.1.127). Catalysed by 2-dehydro-3-deoxy-D-gluconate 5-dehydrogenase: SCLARK_001257.
3'-Phosphoadenylyl sulfate <=> Adenylyl sulfate. 3'-Phosphoadenylyl sulfate + H2O <=> Adenylyl sulfate + Orthophosphate (R00508, EC 3.1.3.7). Catalysed by bifunctional oligoribonuclease and PAP phosphatase NrnA: SCLARK_0020, SCLARK_00374.
Thiosulfate <=> Sulfite. Thiosulfate + Cyanide ion <=> Sulfite + Thiocyanate (R01931, EC 2.8.1.1). Catalysed by thiosulfate sulfurtransferase: SCLARK_001594.
Ethanol <=> Acetaldehyde. Ethanol + NAD+ <=> Acetaldehyde + NADH + H+ (R00754, EC 1.1.1.1). Catalysed by alcohol dehydrogenase, propanol-preferring: adhT1 (SCLARK_001137).
D-Fructose 1-phosphate <=> Glycerone phosphate. D-Fructose 1-phosphate <=> Glycerone phosphate + D-Glyceraldehyde (R02568, EC 4.1.2.13). Catalysed by fructose-bisphosphate aldolase, class II: fbaA.
beta-D-Glucose <=> beta-D-Glucose 6-phosphate. ATP + beta-D-Glucose <=> ADP + beta-D-Glucose 6-phosphate (R01600, EC 2.7.1.2). Catalysed by glucokinase: glk (SCLARK_00205), SCLARK_00864, glk1 (SCLARK_00998).
alpha-D-Glucose <=> alpha-D-Glucose 6-phosphate. ATP + alpha-D-Glucose <=> ADP + alpha-D-Glucose 6-phosphate (R01786, EC 2.7.1.2). Catalysed by glucokinase: glk, SCLARK_00864, glk1.
D-Glucose 1-phosphate <=> alpha-D-Glucose 6-phosphate (R00959, EC 5.4.2.2). Catalysed by phosphoglucomutase: manB (SCLARK_001487).
(S)-Lactate <=> Pyruvate. (S)-Lactate + NAD+ <=> Pyruvate + NADH + H+ (R00703, EC 1.1.1.27). Catalysed by L-lactate dehydrogenase: ldh (SCLARK_001852).
N-Succinyl-LL-2,6-diaminoheptanedioate <=> LL-2,6-Diaminoheptanedioate. N-Succinyl-LL-2,6-diaminoheptanedioate + H2O <=> Succinate + LL-2,6-Diaminoheptanedioate (R02734, EC 3.5.1.18). Catalysed by succinyl-diaminopimelate desuccinylase: ytjP (SCLARK_001576).
L-Fuculose 1-phosphate <=> (S)-Lactaldehyde + Glycerone phosphate. L-Fuculose 1-phosphate <=> Glycerone phosphate + (S)-Lactaldehyde (R02262, EC 4.1.2.17). Catalysed by L-fuculose-phosphate aldolase: SCLARK_001175.
D-Fructose <=> D-Fructose 1-phosphate. Protein N(pi)-phospho-L-histidine + D-Fructose <=> Protein histidine + D-Fructose 1-phosphate (R03232, EC 2.7.1.202). Catalysed by fructose PTS system EIIA component: fruB2 (SCLARK_005); fructose PTS system EIIBC or EIIC component: fruA (SCLARK_00292), fruB1 (SCLARK_00608), SCLARK_00694.
D-Allose 6-phosphate <=> D-Allulose 6-phosphate (R09030, EC 5.3.1.6). Catalysed by ribose 5-phosphate isomerase B: rpiB.
trans-3-Chloro-2-propene-1-ol <=> trans-3-Chloroallyl aldehyde. trans-3-Chloro-2-propene-1-ol + NAD+ <=> trans-3-Chloroallyl aldehyde + NADH + H+ (R05233, EC 1.1.1.1). Catalysed by alcohol dehydrogenase, propanol-preferring: adhT1.
cis-3-Chloro-2-propene-1-ol <=> cis-3-Chloroallyl aldehyde. cis-3-Chloro-2-propene-1-ol + NAD+ <=> cis-3-Chloroallyl aldehyde + NADH + H+ (R05234, EC 1.1.1.1). Catalysed by alcohol dehydrogenase, propanol-preferring: adhT1.
1-Hydroxymethylnaphthalene <=> 1-Naphthaldehyde. 1-Hydroxymethylnaphthalene + NAD+ <=> 1-Naphthaldehyde + NADH + H+ (R06917, EC 1.1.1.1). Catalysed by alcohol dehydrogenase, propanol-preferring: adhT1.
(2-Naphthyl)methanol <=> 2-Naphthaldehyde. (2-Naphthyl)methanol + NAD+ <=> 2-Naphthaldehyde + NADH + H+ (R06927, EC 1.1.1.1). Catalysed by alcohol dehydrogenase, propanol-preferring: adhT1.

Other genes on the map
kduI (SCLARK_001255): 4-deoxy-L-threo-5-hexosulose-uronate ketol-isomerase 1 (KduI) [K01815; EC 5.3.1.17]
